Biosynthesis of cofactors - Agarivorans sp. QJM3NY_29
KEGG pathway agaq01240
Organism: Agarivorans sp. QJM3NY_29 (Prokaryotes > Bacteria > other Gammaproteobacteria > Agarivorans)
Genes are placed on KEGG's reference pathway by orthology. The organism may not use every step.
Only part of this genome's gene assignments is listed here.
Class: Pathway map

Reactions
  2-Succinylbenzoyl-CoA => 1,4-Dihydroxy-2-naphthoyl-CoA. 2-Succinylbenzoyl-CoA <=> 1,4-Dihydroxy-2-naphthoyl-CoA + H2O (R07263, EC 4.1.3.36). Catalysed by naphthoate synthase: menB (ACRRS0_08810).
  Uroporphyrinogen III => Coproporphyrinogen III. Uroporphyrinogen III <=> Coproporphyrinogen III + 4 CO2 (R03197, EC 4.1.1.37). Catalysed by uroporphyrinogen decarboxylase: hemE (ACRRS0_10295).
  Malonyl-[acp] methyl ester => 3-Ketoglutaryl-[acp] methyl ester. Malonyl-[acp] methyl ester + Malonyl-[acyl-carrier protein] <=> 3-Ketoglutaryl-[acp] methyl ester + CO2 + Acyl-carrier protein (R10115, EC 2.3.1.41). Catalysed by 3-oxoacyl-[acyl-carrier-protein] synthase I: fabB (ACRRS0_20985).
  Glutaryl-[acp] methyl ester => 3-Ketopimeloyl-[acp] methyl ester. Glutaryl-[acp] methyl ester + Malonyl-[acyl-carrier protein] <=> 3-Ketopimeloyl-[acp] methyl ester + CO2 + Acyl-carrier protein (R10119, EC 2.3.1.41). Catalysed by 3-oxoacyl-[acyl-carrier-protein] synthase I: fabB.
  D-Ribulose 5-phosphate => L-3,4-Dihydroxybutan-2-one 4-phosphate. D-Ribulose 5-phosphate <=> L-3,4-Dihydroxybutan-2-one 4-phosphate + Formate (R07281, EC 4.1.99.12). Catalysed by 3,4-dihydroxy 2-butanone 4-phosphate synthase: ribB (ACRRS0_01905).
  L-Glutamine => Carbamoyl phosphate. 2 ATP + L-Glutamine + HCO3- + H2O <=> 2 ADP + Orthophosphate + L-Glutamate + Carbamoyl phosphate (R00575, EC 6.3.5.5). Catalysed by carbamoyl-phosphate synthase large subunit: carB (ACRRS0_14100); carbamoyl-phosphate synthase small subunit: carA (ACRRS0_14095).
  UMP <=> UDP. ATP + UMP <=> ADP + UDP (R00158, EC 2.7.4.22). Catalysed by uridylate kinase: pyrH (ACRRS0_23055).
  Enzyme N6-(dihydrolipoyl)lysine <=> Enzyme N6-(lipoyl)lysine. Enzyme N6-(dihydrolipoyl)lysine + NAD+ <=> Enzyme N6-(lipoyl)lysine + NADH + H+ (R07618, EC 1.8.1.4). Catalysed by dihydrolipoyl dehydrogenase: lpdA (ACRRS0_11635).
